Fructose and mannose metabolism in Carnobacterium maltaromaticum
Subsystem of 2751.0 (lanl/friendlyNets), a genome-scale metabolic model of Carnobacterium maltaromaticum. It holds 6 reactions and 9 genes.
The model file names no subsystems; reactions are grouped by the subsystem or pathway that their identifiers have in BiGG, VMH, KEGG or MetaCyc, so a group may be only a fragment of its pathway.

1. Protein-N(pai)-phosphohistidine:sugar N(pai)-phosphotransferase, EC 2.7.1.69
   L-Sorbose + Protein N-pros-phosphohistidine <-> L-Sorbose 1P + Protein histidine  (cytosol)
   Genes: QOS94_RS00485 [WP_010052501.1]

2. ATP:D-fructose-1-phosphate 6-phosphotransferase, EC 2.7.1.56
   ATP + D-fructose-1-phosphate -> ADP + H+ + D-fructose-1,6-bisphosphate  (cytosol)
   Genes: (WP_157454829.1 or WP_157454462.1 or WP_157455645.1) and (WP_057001133.1 or WP_157454462.1)

3. D-allulose-6-phosphate 3-epimerase, EC 5.1.3.-
   Allulose 6-phosphate <-> H+ + D-fructose-6-phosphate  (cytosol)
   Genes: WP_157455262.1

4. D-Fructose 1-phosphate D-glyceraldehyde-3-phosphate-lyase, EC 4.1.2.13
   D-fructose-1-phosphate <-> D-Glyceraldehyde + Glycerone-phosphate  (cytosol)
   Genes: QOS94_RS00730 [WP_010049980.1]

5. D-Mannose 6-phosphate 1,6-phosphomutase, EC 5.4.2.8
   D-mannose-6-phosphate <-> D-Mannose1-phosphate  (cytosol)
   Genes: WP_157455074.1 or WP_157455769.1

6. D-mannose-6-phosphate aldose-ketose-isomerase, EC 5.3.1.8
   D-mannose-6-phosphate -> 6-O-phosphonato-beta-D-fructofuranose  (cytosol)